KBase model GCF_000143965.1: Pantothenate and CoA biosynthesis
Organism: Desulfarculus baarsii DSM 2075
11 reactions and 10 genes.
The model file names no subsystems; reactions are grouped by the subsystem or pathway that their identifiers have in BiGG, VMH, KEGG or MetaCyc, so a group may be only a fragment of its pathway.

1. CoA:apo-[acyl-carrier-protein] pantetheinephosphotransferase, EC 2.7.8.-, 2.7.8.7
   CoA + apo-ACP ⇌ Adenosine 3-5-bisphosphate + ACP  (cytosol)
   Genes: DEBA_RS04750

2. ATP:pantothenate 4'-phosphotransferase, EC 2.7.1.33
   ATP + PAN ⇌ ADP + H+ + 4-phosphopantothenate  (cytosol)
   Genes: DEBA_RS03845

3. (R)-4'-Phosphopantothenate:L-cysteine ligase, EC 6.3.2.5
   CTP + L-Cysteine + 4-phosphopantothenate → PPi + CMP + 2 H+ + (R)-4'-Phosphopantothenoyl-L-cysteine  (cytosol)
   Genes: DEBA_RS06090

4. N-[(R)-4'-Phosphopantothenoyl]-L-cysteine carboxy-lyase, EC 4.1.1.36
   H+ + (R)-4'-Phosphopantothenoyl-L-cysteine → CO2 + Phosphopantetheine  (cytosol)
   Genes: DEBA_RS06090

5. ATP:pantetheine-4'-phosphate adenylyltransferase, EC 2.7.7.3
   ATP + Phosphopantetheine ⇌ PPi + Dephospho-CoA  (cytosol)
   Genes: DEBA_RS03790

6. ATP:dephospho-CoA 3'-phosphotransferase, EC 2.7.1.24
   ATP + Dephospho-CoA → ADP + CoA + H+  (cytosol)
   Genes: DEBA_RS03675

7. (R)-4'-Phosphopantothenate:L-cysteine ligase, EC 6.3.2.5, 6.3.2.51
   ATP + L-Cysteine + 4-phosphopantothenate → PPi + AMP + 2 H+ + (R)-4'-Phosphopantothenoyl-L-cysteine  (cytosol)
   Genes: DEBA_RS06090

8. (R)-Pantoate:NADP+ 2-oxidoreductase, EC 1.1.1.169
   NADP + Pantoate ⇌ NADPH + H+ + 2-Dehydropantoate  (cytosol)
   Genes: DEBA_RS01695 or (DEBA_RS10710 and DEBA_RS06615)

9. 5,10-Methylenetetrahydrofolate:3-methyl-2-oxobutanoate hydroxymethyltransferase, EC 2.1.2.11
   H2O + 3-Methyl-2-oxobutanoate + 5-10-Methylenetetrahydrofolate ⇌ Tetrahydrofolate + 2-Dehydropantoate  (cytosol)
   Genes: DEBA_RS06620

10. 2,3-Dihydroxy-3-methylbutanoate:NADP+ oxidoreductase (isomerizing), EC 1.1.1.86
   NADPH + H+ + ALCTT ⇌ NADP + 2,3-Dihydroxy-isovalerate  (cytosol)
   Genes: DEBA_RS01695

11. 2,3-Dihydroxy-3-methylbutanoate hydro-lyase, EC 4.2.1.9
   2,3-Dihydroxy-isovalerate → H2O + 3-Methyl-2-oxobutanoate  (cytosol)
   Genes: DEBA_RS01680